A KEGG organism pathway
Organism: Limosilactobacillus reuteri subsp. reuteri JCM 1112 (Prokaryotes > Bacteria > Bacilli > Limosilactobacillus)
Derived from the reference map by orthology, which does not show that the pathway is active here.

[Reaction sequence 1]
Step 1: L-Aspartate => 4-Phospho-L-aspartate. ATP + L-Aspartate <=> ADP + 4-Phospho-L-aspartate (R00480, EC 2.7.2.4). Catalysed by aspartate kinase: LAR_0591.
Step 2: 4-Phospho-L-aspartate => L-Aspartate 4-semialdehyde. L-Aspartate 4-semialdehyde + Orthophosphate + NADP+ <=> 4-Phospho-L-aspartate + NADPH + H+ (R02291, EC 1.2.1.11). Catalysed by aspartate-semialdehyde dehydrogenase: LAR_0598.
Step 3: L-Aspartate 4-semialdehyde => (2S,4S)-4-Hydroxy-2,3,4,5-tetrahydrodipicolinate. L-Aspartate 4-semialdehyde + Pyruvate <=> (2S,4S)-4-Hydroxy-2,3,4,5-tetrahydrodipicolinate + H2O (R10147, EC 4.3.3.7). Catalysed by 4-hydroxy-tetrahydrodipicolinate synthase: LAR_0595.
Step 4: (2S,4S)-4-Hydroxy-2,3,4,5-tetrahydrodipicolinate => 2,3,4,5-Tetrahydrodipicolinate. 2,3,4,5-Tetrahydrodipicolinate + NAD+ + H2O <=> (2S,4S)-4-Hydroxy-2,3,4,5-tetrahydrodipicolinate + NADH + H+ (R04198, EC 1.17.1.8). Catalysed by 4-hydroxy-tetrahydrodipicolinate reductase: LAR_0596. Alternatively: 2,3,4,5-Tetrahydrodipicolinate + NADP+ + H2O <=> (2S,4S)-4-Hydroxy-2,3,4,5-tetrahydrodipicolinate + NADPH + H+ (R04199, EC 1.17.1.8). Catalysed by 4-hydroxy-tetrahydrodipicolinate reductase: LAR_0596.
Step 5: 2,3,4,5-Tetrahydrodipicolinate => N-Acetyl-L-2-amino-6-oxopimelate. 2,3,4,5-Tetrahydrodipicolinate + Acetyl-CoA + H2O <=> N-Acetyl-L-2-amino-6-oxopimelate + CoA (R04364, EC 2.3.1.89). Catalysed by tetrahydrodipicolinate N-acetyltransferase: LAR_0593.
Step 6: N-Acetyl-L-2-amino-6-oxopimelate => N6-Acetyl-LL-2,6-diaminoheptanedioate. N6-Acetyl-LL-2,6-diaminoheptanedioate + 2-Oxoglutarate <=> N-Acetyl-L-2-amino-6-oxopimelate + L-Glutamate (R04467, EC 2.6.1.-). Catalysed by aminotransferase: LAR_1133, LAR_0041, LAR_0715, LAR_0597.
Step 7: N6-Acetyl-LL-2,6-diaminoheptanedioate <=> LL-2,6-Diaminoheptanedioate. N6-Acetyl-LL-2,6-diaminoheptanedioate + H2O <=> Acetate + LL-2,6-Diaminoheptanedioate (R02733, EC 3.5.1.47). Catalysed by N-acetyldiaminopimelate deacetylase: LAR_0594.
Step 8: LL-2,6-Diaminoheptanedioate <=> meso-2,6-Diaminoheptanedioate (R02735, EC 5.1.1.7). Catalysed by diaminopimelate epimerase: LAR_0590.
Step 9: meso-2,6-Diaminoheptanedioate => L-Lysine. meso-2,6-Diaminoheptanedioate <=> L-Lysine + CO2 (R00451, EC 4.1.1.20). Catalysed by diaminopimelate decarboxylase: LAR_0592.

[Further reactions]
* 2-Oxoadipate <=> L-2-Aminoadipate. L-2-Aminoadipate + 2-Oxoglutarate <=> 2-Oxoadipate + L-Glutamate (R01939, EC 2.6.1.39). Catalysed by 2-aminoadipate transaminase: LAR_0299, LAR_1784.
* N-Succinyl-LL-2,6-diaminoheptanedioate => LL-2,6-Diaminoheptanedioate. N-Succinyl-LL-2,6-diaminoheptanedioate + H2O <=> Succinate + LL-2,6-Diaminoheptanedioate (R02734, EC 3.5.1.18). Catalysed by succinyl-diaminopimelate desuccinylase: LAR_0366, LAR_0181, LAR_1454.
* UDP-N-acetylmuramoyl-L-alanyl-gamma-D-glutamyl-meso-2,6-diaminopimelate => UDP-N-acetylmuramoyl-L-alanyl-D-glutamyl-6-carboxy-L-lysyl-D-alanyl-D-alanine. ATP + UDP-N-acetylmuramoyl-L-alanyl-gamma-D-glutamyl-meso-2,6-diaminopimelate + D-Alanyl-D-alanine <=> ADP + Orthophosphate + UDP-N-acetylmuramoyl-L-alanyl-D-glutamyl-6-carboxy-L-lysyl-D-alanyl-D-alanine (R04617, EC 6.3.2.10). Catalysed by UDP-N-acetylmuramoyl-tripeptide--D-alanyl-D-alanine ligase: LAR_0234.

The pathway described above: Lysine biosynthesis - Limosilactobacillus reuteri subsp. reuteri JCM 1112
KEGG pathway lrf00300
Class: Metabolism > Amino acid metabolism

[Modules complete in this genome]
* Lysine biosynthesis, acetyl-DAP pathway, aspartate => lysine (M00525)
